Pyrimidine synthesis in Helicobacter pylori 35A
Subsystem of AGORA2 Helicobacter pylori 35A, a genome-scale metabolic model of Helicobacter pylori 35A, version 2.01. It holds 9 reactions and 12 genes.
Reactions are grouped by the subsystem they have in other AGORA2 strains.

1. Carbamoyl-Phosphate Synthase (Glutamine-Hydrolysing), EC 6.3.5.5
   2 ATP + L-glutamine + H2O + Bicarbonate → 2 ADP + Carbamoyl phosphate + L-glutamate + 2 H+ + phosphate  (cytoplasm)
   Genes: 585535.5.1165_1.peg or 585535.5.1451_4.peg

2. aspartate carbamoyltransferase, EC 2.1.3.2
   L-aspartate + Carbamoyl phosphate → N-Carbamoyl-L-aspartate + H+ + phosphate  (cytoplasm)
   Genes: 585535.5.614_5.peg

3. Dihydroorotase, EC 3.5.2.3
   (S)-dihydroorotate + H2O ⇌ N-Carbamoyl-L-aspartate + H+  (cytoplasm)
   Genes: 585535.5.1036_6.peg

4. CTP Synthase (Glutamine), EC 6.3.4.2
   ATP + L-glutamine + H2O + UTP → ADP + CTP + L-glutamate + 2 H+ + phosphate  (cytoplasm)
   Genes: 585535.5.596_19.peg

5. dihydoorotic acid dehydrogenase (quinone8), EC 1.3.5.2
   (S)-dihydroorotate + Ubiquinone-8 → Orotate + Ubiquinol-8  (cytoplasm)
   Genes: 585535.5.688_7.peg

6. Orotidine-5-phosphate pyrophosphate phosphoribosyltransferase, EC 2.4.2.10
   Orotate + 5-Phospho-alpha-D-ribose 1-diphosphate → Orotidine 5-phosphate + Diphosphate  (cytoplasm)
   Genes: 585535.5.1474_13.peg

7. Orotidine-5-Phosphate Decarboxylase, EC 4.1.1.23
   H+ + Orotidine 5-phosphate → CO2 + UMP  (cytoplasm)
   Genes: 585535.5.214_14.peg

8. dihydroorotic acid (menaquinone-8), EC 1.3.5.2
   (S)-dihydroorotate + Menaquinone 8 → Menaquinol 8 + Orotate  (cytoplasm)
   Genes: 585535.5.688_7.peg

9. yUMP synthetase, EC 4.2.1.70
   alpha-D-Ribose 5-phosphate + uracil ⇌ H2O + Pseudouridine 5-phosphate  (cytoplasm)
   Genes: (unknown gene and HMPREF4655_RS06235) or unknown genes and HMPREF4655_RS00250 and unknown genes and (HMPREF4655_RS04135 or HMPREF4655_RS02825))

Genes: 585535.5.614_5.peg, 585535.5.1165_1.peg, 585535.5.1451_4.peg, 585535.5.596_19.peg, 585535.5.688_7.peg, 585535.5.1036_6.peg, 585535.5.214_14.peg, 585535.5.1474_13.peg, HMPREF4655_RS06235, HMPREF4655_RS00250, HMPREF4655_RS04135, HMPREF4655_RS02825